Pathway: Biosynthesis of secondary metabolites - Burkholderia thailandensis H0587 (part 2 of 3)
KEGG pathway btz01110
Organism: Burkholderia thailandensis H0587 (Prokaryotes > Bacteria > Betaproteobacteria > Burkholderia)
Genes are placed on KEGG's reference pathway by orthology. The organism may not use every step.

## Lysine biosynthesis, DAP aminotransferase pathway, aspartate => lysine (module M00527, partly present)
2) 4-Phospho-L-aspartate <=> L-Aspartate 4-semialdehyde. Reaction R02291 (asd), as in step 2 of module M00018.
3) L-Aspartate 4-semialdehyde <=> (2S,4S)-4-Hydroxy-2,3,4,5-tetrahydrodipicolinate. L-Aspartate 4-semialdehyde + Pyruvate <=> (2S,4S)-4-Hydroxy-2,3,4,5-tetrahydrodipicolinate + H2O (R10147, EC 4.3.3.7). Catalysed by 4-hydroxy-tetrahydrodipicolinate synthase: dapA (BTL_1611), BTL_2900, dapA (BTL_49).
4) (2S,4S)-4-Hydroxy-2,3,4,5-tetrahydrodipicolinate <=> 2,3,4,5-Tetrahydrodipicolinate. 2,3,4,5-Tetrahydrodipicolinate + NAD+ + H2O <=> (2S,4S)-4-Hydroxy-2,3,4,5-tetrahydrodipicolinate + NADH + H+ (R04198, EC 1.17.1.8). Catalysed by 4-hydroxy-tetrahydrodipicolinate reductase: dapB (BTL_902). Alternatively: 2,3,4,5-Tetrahydrodipicolinate + NADP+ + H2O <=> (2S,4S)-4-Hydroxy-2,3,4,5-tetrahydrodipicolinate + NADPH + H+ (R04199, EC 1.17.1.8). Catalysed by 4-hydroxy-tetrahydrodipicolinate reductase: dapB.
5) 2,3,4,5-Tetrahydrodipicolinate <=> LL-2,6-Diaminoheptanedioate. Reaction R07613. No gene is listed for this step.
6) LL-2,6-Diaminoheptanedioate <=> meso-2,6-Diaminoheptanedioate (R02735, EC 5.1.1.7). Catalysed by diaminopimelate epimerase: dapF (BTL_203).
7) meso-2,6-Diaminoheptanedioate <=> L-Lysine. meso-2,6-Diaminoheptanedioate <=> L-Lysine + CO2 (R00451, EC 4.1.1.20). Catalysed by diaminopimelate decarboxylase: BTL_4851, lysA (BTL_616).

## Ornithine-ammonia cycle (module M00978, partly present)
1) Ammonia <=> L-Glutamine. ATP + L-Glutamate + Ammonia <=> ADP + Orthophosphate + L-Glutamine (R00253, EC 6.3.1.2). Catalysed by glutamine synthetase: BTL_1520, glnA (BTL_1548), BTL_4713.
2) L-Glutamine <=> Carbamoyl phosphate. 2 ATP + L-Glutamine + HCO3- + H2O <=> 2 ADP + Orthophosphate + L-Glutamate + Carbamoyl phosphate (R00575, EC 6.3.5.5). Catalysed by carbamoyl-phosphate synthase large subunit: carB (BTL_2430); carbamoyl-phosphate synthase small subunit: carA (BTL_2432).
3) Carbamoyl phosphate <=> L-Citrulline. Carbamoyl phosphate + L-Ornithine <=> Orthophosphate + L-Citrulline (R01398, EC 2.1.3.3). Catalysed by ornithine carbamoyltransferase: argF (BTL_2064), argF (BTL_2969).
4) L-Citrulline <=> N-(L-Arginino)succinate. ATP + L-Citrulline + L-Aspartate <=> AMP + Diphosphate + N-(L-Arginino)succinate (R01954, EC 6.3.4.5). Catalysed by argininosuccinate synthase: argG (BTL_90).
5) N-(L-Arginino)succinate <=> L-Arginine. N-(L-Arginino)succinate <=> Fumarate + L-Arginine (R01086, EC 4.3.2.1). Catalysed by argininosuccinate lyase: BTL_1656, argH (BTL_2829).
6) L-Arginine <=> CO2 + Ammonia. Reaction R13308. No gene is listed for this step.

## C10-C20 isoprenoid biosynthesis, bacteria (module M00364, partly present)
1) Dimethylallyl diphosphate + Isopentenyl diphosphate <=> Geranyl diphosphate. Dimethylallyl diphosphate + Isopentenyl diphosphate <=> Diphosphate + Geranyl diphosphate (R01658, EC 2.5.1.1). Catalysed by farnesyl diphosphate synthase: BTL_3372.
2) Geranyl diphosphate + Isopentenyl diphosphate <=> trans,trans-Farnesyl diphosphate. Geranyl diphosphate + Isopentenyl diphosphate <=> Diphosphate + trans,trans-Farnesyl diphosphate (R02003, EC 2.5.1.10). Catalysed by farnesyl diphosphate synthase: BTL_3372.
3) trans,trans-Farnesyl diphosphate + Isopentenyl diphosphate <=> Geranylgeranyl diphosphate. Reaction R02061. No gene is listed for this step.

## Further reactions
- trans,trans-Farnesyl diphosphate <=> Presqualene diphosphate. 2 trans,trans-Farnesyl diphosphate <=> Diphosphate + Presqualene diphosphate (R00702, EC 2.5.1.21). Catalysed by farnesyl-diphosphate farnesyltransferase: BTL_4908.
- Presqualene diphosphate <=> Squalene. Presqualene diphosphate + NADPH + H+ <=> Diphosphate + Squalene + NADP+ (R02872, EC 2.5.1.21). Catalysed by farnesyl-diphosphate farnesyltransferase: BTL_4908.
- 3-Oxo-OPC8-CoA <=> OPC6-CoA. OPC6-CoA + Acetyl-CoA <=> CoA + 3-Oxo-OPC8-CoA (R07891, EC 2.3.1.16). Catalysed by acetyl-CoA acyltransferase: BTL_1822, BTL_3133.
- 3-Oxo-OPC6-CoA <=> OPC4-CoA. OPC4-CoA + Acetyl-CoA <=> CoA + 3-Oxo-OPC6-CoA (R07895, EC 2.3.1.16). Catalysed by acetyl-CoA acyltransferase: BTL_1822, BTL_3133.
- 3-Oxo-OPC4-CoA <=> (+)-7-Isojasmonic acid CoA. (+)-7-Isojasmonic acid CoA + Acetyl-CoA <=> CoA + 3-Oxo-OPC4-CoA (R07899, EC 2.3.1.16). Catalysed by acetyl-CoA acyltransferase: BTL_1822, BTL_3133.
- Geranylgeranyl diphosphate <=> Prephytoene diphosphate. 2 Geranylgeranyl diphosphate <=> Diphosphate + Prephytoene diphosphate (R02065, EC 2.5.1.32). Catalysed by 15-cis-phytoene synthase: hpnD (BTL_1781).
- Prephytoene diphosphate <=> 15-cis-Phytoene. Prephytoene diphosphate <=> Diphosphate + 15-cis-Phytoene (R04218, EC 2.5.1.32). Catalysed by 15-cis-phytoene synthase: hpnD.
- Acetyl-CoA <=> Acetoacetyl-CoA. 2 Acetyl-CoA <=> CoA + Acetoacetyl-CoA (R00238, EC 2.3.1.16, 2.3.1.9). Catalysed by acetyl-CoA C-acetyltransferase: BTL_14, BTL_1822, BTL_1931, BTL_1936, BTL_307; acetyl-CoA acyltransferase: BTL_1822, BTL_3133.
- trans-Anhydromevalonate 5-phosphate <=> Isopentenyl phosphate. trans-Anhydromevalonate 5-phosphate <=> Isopentenyl phosphate + CO2 (R12895, EC 4.1.1.126). Catalysed by flavin prenyltransferase: BTL_733.
- Chorismate <=> Isochorismate (R01717, EC 5.4.4.2). Catalysed by salicylate biosynthesis isochorismate synthase: BTL_4603.
- 2-Phosphoglycolate <=> Glycolate. 2-Phosphoglycolate + H2O <=> Glycolate + Orthophosphate (R01334, EC 3.1.3.18). Catalysed by phosphoglycolate phosphatase: BTL_1402, BTL_3828, gph (BTL_759).
- Glycolate + Oxygen <=> Glyoxylate + Hydrogen peroxide (R00475, EC 1.1.3.15). Catalysed by glycolate dehydrogenase FAD-linked subunit: BTL_983; glycolate dehydrogenase FAD-binding subunit: BTL_982; glycolate dehydrogenase iron-sulfur subunit: BTL_981.
- Hydrogen peroxide <=> Oxygen. 2 Hydrogen peroxide <=> Oxygen + 2 H2O (R00009, EC 1.11.1.6). Catalysed by catalase: BTL_298.
- Glyoxylate + L-Glutamate <=> 2-Oxoglutarate + Glycine. Glycine + 2-Oxoglutarate <=> Glyoxylate + L-Glutamate (R00372, EC 2.6.1.-). Catalysed by 2-aminoadipate transaminase: BTL_2689, BTL_3686.
- Glycine <=> L-Serine. 5,10-Methylenetetrahydrofolate + Glycine + H2O <=> Tetrahydrofolate + L-Serine (R00945, EC 2.1.2.1). Catalysed by glycine hydroxymethyltransferase: BTL_1071, glyA2 (BTL_4638).
- Hydroxypyruvate <=> D-Glycerate. D-Glycerate + NAD+ <=> Hydroxypyruvate + NADH + H+ (R01388, EC 1.1.1.81). Catalysed by glyoxylate/hydroxypyruvate/2-ketogluconate reductase: BTL_1393, ghrB (BTL_1973); glyoxylate/hydroxypyruvate reductase: BTL_58.
- Hydroxypyruvate <=> D-Glycerate. D-Glycerate + NADP+ <=> Hydroxypyruvate + NADPH + H+ (R01392, EC 1.1.1.79, 1.1.1.81). Catalysed by glyoxylate/hydroxypyruvate/2-ketogluconate reductase: BTL_1393, ghrB; glyoxylate/hydroxypyruvate reductase: BTL_58.
- Glycine <=> Ammonia. Glycine + Tetrahydrofolate + NAD+ <=> 5,10-Methylenetetrahydrofolate + Ammonia + CO2 + NADH + H+ (R01221, EC 1.4.1.27). Catalysed by glycine cleavage system P protein (glycine dehydrogenase): gcvP (BTL_439); dihydrolipoyl dehydrogenase: lpdA (BTL_1571), lpdA (BTL_2229), lpdA (BTL_5053); glycine cleavage system T protein (aminomethyltransferase): gcvT (BTL_441); glycine cleavage system H protein: gcvH (BTL_440).
- alpha-D-Sedoheptulopyranose 7-phosphate <=> 2-epi-5-epi-Valiolone. alpha-D-Sedoheptulopyranose 7-phosphate <=> 2-epi-5-epi-Valiolone + Orthophosphate (R10937, EC 4.2.3.152). Catalysed by 2-epi-5-epi-valiolone synthase: BTL_4163.
- Demethylmenaquinol <=> Menaquinol. Demethylmenaquinol + S-Adenosyl-L-methionine <=> Menaquinol + S-Adenosyl-L-homocysteine (R09736, EC 2.1.1.163). Catalysed by demethylmenaquinone methyltransferase / 2-methoxy-6-polyprenyl-1,4-benzoquinol methylase: BTL_3146.
- 3,4-Dihydroxy-L-phenylalanine <=> 4,5-seco-Dopa. 3,4-Dihydroxy-L-phenylalanine + Oxygen <=> 4,5-seco-Dopa (R08836, EC 1.13.11.-). Catalysed by 4,5-DOPA dioxygenase extradiol: BTL_732.
- D-Fructose 6-phosphate <=> D-Mannose 6-phosphate. D-Mannose 6-phosphate <=> D-Fructose 6-phosphate (R00772, EC 5.3.1.8). Catalysed by mannose-1-phosphate guanylyltransferase / mannose-6-phosphate isomerase: BTL_1015, BTL_3177, BTL_5662.
- D-Mannose 6-phosphate <=> D-Mannose 1-phosphate (R01818, EC 5.4.2.8). Catalysed by phosphomannomutase / phosphoglucomutase: BTL_1162.
- D-Mannose 1-phosphate <=> GDP-mannose. GTP + D-Mannose 1-phosphate <=> Diphosphate + GDP-mannose (R00885, EC 2.7.7.13). Catalysed by mannose-1-phosphate guanylyltransferase / mannose-6-phosphate isomerase: BTL_1015, BTL_3177, BTL_5662.
- Tetracycline <=> Chlortetracycline. Tetracycline + FADH2 + Cl- + Oxygen + H+ <=> Chlortetracycline + FAD + 2 H2O (R11478, EC 1.14.19.49). Catalysed by tetracycline 7-halogenase / FADH2 O2-dependent halogenase: BTL_5468.
- Uroporphyrinogen III <=> Precorrin 2. 2 S-Adenosyl-L-methionine + Uroporphyrinogen III <=> 2 S-Adenosyl-L-homocysteine + Precorrin 2 (R03194, EC 2.1.1.107). Catalysed by uroporphyrin-III C-methyltransferase: cobA (BTL_2873), cobA (BTL_3892); uroporphyrinogen III methyltransferase / synthase: BTL_2820.
- Anthranilate <=> Anthraniloyl-CoA. ATP + Anthranilate + CoA <=> AMP + Diphosphate + Anthraniloyl-CoA (R00982, EC 6.2.1.32). Catalysed by 2-aminobenzoate-CoA ligase: BTL_4703.
- Anthraniloyl-CoA <=> 2-Methylquinolin-4-ol. Anthraniloyl-CoA + 2 Malonyl-CoA <=> 2-Methylquinolin-4-ol + 3 CO2 + 3 CoA (R12049, EC 2.3.1.-). Catalysed by acyl carrier protein: acpP (BTL_1413), BTL_3636.
- Indoleglycerol phosphate <=> Indole. Indoleglycerol phosphate <=> Indole + D-Glyceraldehyde 3-phosphate (R02340, EC 4.2.1.20). Catalysed by tryptophan synthase alpha chain: trpA; tryptophan synthase beta chain: trpB.
- L-Methionine <=> S-Adenosyl-L-methionine. Orthophosphate + Diphosphate + S-Adenosyl-L-methionine <=> ATP + L-Methionine + H2O (R00177, EC 2.5.1.6). Catalysed by S-adenosylmethionine synthetase: metK (BTL_201).
- (2-Aminobenzoyl)acetyl-CoA <=> (2-Aminobenzoyl)acetate. (2-Aminobenzoyl)acetyl-CoA + H2O <=> (2-Aminobenzoyl)acetate + CoA (R11542, EC 3.1.2.32). Catalysed by 2-aminobenzoylacetyl-CoA thioesterase: BTL_4699.
- L-4-Hydroxyphenylglycine + L-Arginine + L-Serine <=> Nocardicin G. 5 ATP + 3 L-4-Hydroxyphenylglycine + L-Arginine + L-Serine + H2O <=> 5 AMP + 5 Diphosphate + Nocardicin G + L-4-Hydroxyphenylglycyl-L-arginine (R10880). Catalysed by MbtH protein: BTL_2106.
- Phosphoenolpyruvate <=> 3-Phosphonopyruvate (R00661, EC 5.4.2.9). Catalysed by phosphoenolpyruvate phosphomutase: aepX (BTL_4576), aepX (BTL_4676).
- 3-Phosphonopyruvate <=> Phosphonoacetaldehyde. 3-Phosphonopyruvate <=> Phosphonoacetaldehyde + CO2 (R04053, EC 4.1.1.82). Catalysed by phosphonopyruvate decarboxylase: aepY (BTL_4577), aepY (BTL_4677).
- ADP-glucose <=> Amylose. ADP-glucose + Amylose <=> ADP + Amylose (R02421, EC 2.4.1.21). Catalysed by starch synthase: glgA (BTL_3727).
- Amylose <=> Starch (R02110, EC 2.4.1.18). Catalysed by 1,4-alpha-glucan branching enzyme: glgB (BTL_3726).
- L-Serine <=> O-Acetyl-L-serine. L-Serine + Acetyl-CoA <=> O-Acetyl-L-serine + CoA (R00586, EC 2.3.1.30). Catalysed by serine O-acetyltransferase: cysE (BTL_1621), BTL_5162.
- Prephenate <=> L-Arogenate. Oxaloacetate + L-Arogenate <=> L-Aspartate + Prephenate (R01731, EC 2.6.1.57). Catalysed by aromatic-amino-acid transaminase: tyrB, BTL_4786.
- L-Arogenate <=> L-Phenylalanine. L-Arogenate <=> L-Phenylalanine + H2O + CO2 (R00691, EC 4.2.1.51, 4.2.1.91). Catalysed by cyclohexadienyl dehydratase: pheC; chorismate mutase / prephenate dehydratase: pheA.
- 3-Dehydroshikimate <=> 3,4-Dihydroxybenzoate. 3-Dehydroshikimate <=> 3,4-Dihydroxybenzoate + H2O (R01627, EC 4.2.1.118). Catalysed by 3-dehydroshikimate dehydratase: BTL_4815.
- L-Glutamate + L-Cysteine => gamma-L-Glutamyl-L-cysteine. ATP + L-Glutamate + L-Cysteine <=> ADP + Orthophosphate + gamma-L-Glutamyl-L-cysteine (R00894, EC 6.3.2.2). Catalysed by glutamate---cysteine ligase: gshA (BTL_261), gshA (BTL_3316).
- L-Histidine => Hercynine. L-Histidine + 3 S-Adenosyl-L-methionine + H+ <=> Hercynine + 3 S-Adenosyl-L-homocysteine (R01169, EC 2.1.1.44). Catalysed by L-histidine Nalpha-methyltransferase: egtD (BTL_4476).
- trans,trans-Farnesyl diphosphate <=> di-trans,poly-cis-Undecaprenyl diphosphate. trans,trans-Farnesyl diphosphate + 8 Isopentenyl diphosphate <=> di-trans,poly-cis-Undecaprenyl diphosphate + 8 Diphosphate (R06447, EC 2.5.1.31). Catalysed by undecaprenyl diphosphate synthase: uppS (BTL_1716).
- trans,trans-Farnesyl diphosphate <=> all-trans-Octaprenyl diphosphate. trans,trans-Farnesyl diphosphate + 5 Isopentenyl diphosphate <=> all-trans-Octaprenyl diphosphate + 5 Diphosphate (R09248, EC 2.5.1.90). Catalysed by octaprenyl-diphosphate synthase: BTL_837.
- S-Farnesyl protein <=> Protein C-terminal S-farnesyl-L-cysteine. S-Farnesyl protein + H2O <=> Protein C-terminal S-farnesyl-L-cysteine + Peptide (R09845, EC 3.4.24.84). Catalysed by STE24 endopeptidase: BTL_1363.
- Acyl-carrier protein + Malonyl-CoA <=> Malonyl-[acyl-carrier protein]. Malonyl-CoA + Acyl-carrier protein <=> CoA + Malonyl-[acyl-carrier protein] (R01626, EC 2.3.1.39). Catalysed by [acyl-carrier-protein] S-malonyltransferase: fabD (BTL_1411), mdcH (BTL_2446).
- Acetyl-CoA <=> Malonyl-CoA. ATP + Acetyl-CoA + HCO3- <=> ADP + Orthophosphate + Malonyl-CoA (R00742, EC 6.4.1.2). Catalysed by acetyl-CoA carboxylase, biotin carboxylase subunit: accC (BTL_859); acetyl-CoA carboxylase carboxyl transferase subunit alpha: accA (BTL_1628), accA (BTL_4441); acetyl-CoA carboxylase carboxyl transferase subunit beta: accD (BTL_3474); acetyl-CoA carboxylase biotin carboxyl carrier protein: accB (BTL_860).
- Acetaldehyde <=> Acetate. Acetaldehyde + NAD+ + H2O <=> Acetate + NADH + H+ (R00710, EC 1.2.1.3). Catalysed by aldehyde dehydrogenase (NAD+): BTL_1946, BTL_2816.
- Acetate <=> Acetyl-CoA. ATP + Acetate + CoA <=> AMP + Diphosphate + Acetyl-CoA (R00235, EC 6.2.1.1). Catalysed by acetyl-CoA synthetase: BTL_2402, BTL_3714, BTL_4568, acs (BTL_4766).
- Propanoyl-CoA + Acetyl-CoA <=> 2-Methylacetoacetyl-CoA. Propanoyl-CoA + Acetyl-CoA <=> CoA + 2-Methylacetoacetyl-CoA (R00927, EC 2.3.1.16). Catalysed by acetyl-CoA acyltransferase: BTL_1822, BTL_3133.
- cis-beta-D-Glucosyl-2-hydroxycinnamate <=> cis-2-Hydroxycinnamate. cis-beta-D-Glucosyl-2-hydroxycinnamate + H2O <=> cis-2-Hydroxycinnamate + D-Glucose (R04998, EC 3.2.1.21). Catalysed by beta-glucosidase: BTL_3514.
- Acetaldehyde <=> Acetate. Acetaldehyde + NADP+ + H2O <=> Acetate + NADPH + H+ (R00711, EC 1.2.1.-). Catalysed by aldehyde dehydrogenase: acoD (BTL_433).
- Malonyl-CoA <=> Dodecanoyl-[acyl-carrier protein]. Malonyl-CoA + Acetyl-CoA <=> Dodecanoyl-[acyl-carrier protein] (R11671). Catalysed by 3-oxoacyl-[acyl-carrier protein] reductase: fabG (BTL_1412), BTL_2623, BTL_2817, BTL_3879, BTL_4302, BTL_5437; enoyl-[acyl-carrier protein] reductase I: fabI (BTL_1662), BTL_4459; [acyl-carrier-protein] S-malonyltransferase: fabD, mdcH.
- Pyruvate <=> Phosphoenolpyruvate. ATP + Pyruvate + H2O <=> AMP + Phosphoenolpyruvate + Orthophosphate (R00199, EC 2.7.9.2). Catalysed by pyruvate, water dikinase: ppsA (BTL_1731).
- Pyruvate <=> Phosphoenolpyruvate. ATP + Pyruvate <=> ADP + Phosphoenolpyruvate (R00200, EC 2.7.1.40). Catalysed by pyruvate kinase: pyk (BTL_3040), pyk (BTL_5317).
- Pyruvate <=> Acetyl-CoA. Pyruvate + CoA + NAD+ <=> Acetyl-CoA + CO2 + NADH + H+ (R00209, EC 1.2.1.104). Catalysed by pyruvate dehydrogenase E1 component subunit alpha: pdhA (BTL_3715); pyruvate dehydrogenase E1 component: aceE (BTL_1569), aceE (BTL_3461); dihydrolipoyl dehydrogenase: lpdA; pyruvate dehydrogenase E2 component (dihydrolipoyllysine-residue acetyltransferase): aceF (BTL_1570), BTL_3717.
- Oxaloacetate <=> Phosphoenolpyruvate. GTP + Oxaloacetate <=> GDP + Phosphoenolpyruvate + CO2 (R00431, EC 4.1.1.32). Catalysed by phosphoenolpyruvate carboxykinase (GTP): BTL_2457.
- Oxaloacetate <=> Phosphoenolpyruvate. ITP + Oxaloacetate <=> IDP + Phosphoenolpyruvate + CO2 (R00726, EC 4.1.1.32). Catalysed by phosphoenolpyruvate carboxykinase (GTP): BTL_2457.
- 4-Coumarate <=> 4-Hydroxystyrene. 4-Coumarate <=> 4-Hydroxystyrene + CO2 (R02952, EC 4.1.1.102). Catalysed by flavin prenyltransferase: BTL_733.
- Sinapyl alcohol <=> Syringyl lignin (R03919, EC 1.11.1.21). Catalysed by catalase-peroxidase: katG (BTL_975).
- L-Tyrosine <=> 3,4-Dihydroxy-L-phenylalanine. L-Tyrosine + Oxygen <=> 3,4-Dihydroxy-L-phenylalanine + H2O (R00731, EC 1.14.18.1). Catalysed by tyrosinase: melO (BTL_3442).
- L-Tyrosine <=> 3-(4-Hydroxyphenyl)pyruvate. L-Tyrosine + 2-Oxoglutarate <=> 3-(4-Hydroxyphenyl)pyruvate + L-Glutamate (R00734, EC 2.6.1.57, 2.6.1.9). Catalysed by histidinol-phosphate aminotransferase: hisC; aromatic-amino-acid transaminase: tyrB, BTL_4786.
- Tyramine <=> Dopamine. Tyramine + Oxygen + NADH + H+ <=> Dopamine + NAD+ + H2O (R02383, EC 1.14.18.1). Catalysed by tyrosinase: melO.
- Coniferyl alcohol <=> Guaiacyl lignin (R02596, EC 1.11.1.21). Catalysed by catalase-peroxidase: katG.
- 4-Coumaryl alcohol <=> p-Hydroxyphenyl lignin (R04007, EC 1.11.1.21). Catalysed by catalase-peroxidase: katG.
- Dimethylallyl diphosphate <=> tRNA containing 6-isopentenyladenosine. Dimethylallyl diphosphate + tRNA adenine <=> Diphosphate + tRNA containing 6-isopentenyladenosine (R01122, EC 2.5.1.75). Catalysed by tRNA dimethylallyltransferase: miaA (BTL_1010).
- Dimethylallyl diphosphate <=> 1-Hydroxy-2-methyl-2-butenyl 4-diphosphate. Dimethylallyl diphosphate + 2 Oxidized ferredoxin + H2O <=> 1-Hydroxy-2-methyl-2-butenyl 4-diphosphate + 2 Reduced ferredoxin + 2 H+ (R08210, EC 1.17.7.4). Catalysed by 4-hydroxy-3-methylbut-2-en-1-yl diphosphate reductase: ispH.
- Menaquinone <=> Menaquinol. Menaquinone + H+ + NADH <=> Menaquinol + NAD+ (R02964, EC 1.6.5.2). Catalysed by NAD(P)H dehydrogenase (quinone): wrbA (BTL_2288), BTL_536.
- Isochorismate <=> Salicylate. Isochorismate <=> Salicylate + Pyruvate (R06602, EC 4.2.99.21). Catalysed by isochorismate pyruvate lyase: pchB (BTL_4602).
- Phylloquinol <=> Phylloquinone. Phylloquinone + NADH + H+ <=> Phylloquinol + NAD+ (R03816, EC 1.6.5.2). Catalysed by NAD(P)H dehydrogenase (quinone): wrbA, BTL_536.
- L-Valine <=> 3-Methyl-2-oxobutanoic acid. L-Valine + Pyruvate <=> 3-Methyl-2-oxobutanoic acid + L-Alanine (R01215, EC 2.6.1.66). Catalysed by alanine-synthesizing transaminase: BTL_1872.
- 2-Oxoglutarate <=> Succinyl-CoA. 2-Oxoglutarate + CoA + NAD+ <=> Succinyl-CoA + CO2 + NADH + H+ (R08549, EC 1.2.1.105). Catalysed by 2-oxoglutarate dehydrogenase E1 component: sucA (BTL_2231); dihydrolipoyl dehydrogenase: lpdA; 2-oxoglutarate dehydrogenase E2 component (dihydrolipoamide succinyltransferase): sucB (BTL_2230).
- L-Glutamate <=> 2-Oxoglutarate. 2 L-Glutamate + NADP+ <=> L-Glutamine + 2-Oxoglutarate + NADPH + H+ (R00114, EC 1.4.1.13). Catalysed by glutamate synthase (NADPH) large chain: BTL_634; glutamate synthase (NADPH) small chain: gltD (BTL_635).
- L-Glutamate <=> L-Glutamyl 5-phosphate. ATP + L-Glutamate <=> ADP + L-Glutamyl 5-phosphate (R00239, EC 2.7.2.11). Catalysed by glutamate 5-kinase: proB (BTL_841).
- L-Glutamate <=> N-Acetyl-L-glutamate. Acetyl-CoA + L-Glutamate <=> CoA + N-Acetyl-L-glutamate (R00259, EC 2.3.1.1). Catalysed by glutamate N-acetyltransferase / amino-acid N-acetyltransferase: argJ (BTL_800); amino-acid N-acetyltransferase: argA (BTL_1541).
- N-Acetyl-L-glutamate <=> N-Acetyl-L-glutamate 5-phosphate. ATP + N-Acetyl-L-glutamate <=> ADP + N-Acetyl-L-glutamate 5-phosphate (R02649, EC 2.7.2.8). Catalysed by acetylglutamate kinase: argB (BTL_214).
- Uroporphyrinogen I <=> Coproporphyrinogen I. Uroporphyrinogen I <=> Coproporphyrinogen I + 4 CO2 (R04972, EC 4.1.1.37). Catalysed by uroporphyrinogen decarboxylase: hemE.
- Protoporphyrin <=> Magnesium protoporphyrin. ATP + Protoporphyrin + Magnesium cation + H2O <=> ADP + Orthophosphate + Magnesium protoporphyrin + 2 H+ (R03877, EC 6.6.1.1). Catalysed by magnesium chelatase subunit I: BTL_2085.
- Heme <=> Heme O. Heme + H2O + trans,trans-Farnesyl diphosphate <=> Heme O + Diphosphate (R07411, EC 2.5.1.141). Catalysed by heme o synthase: cyoE (BTL_3290).
- Heme O <=> Heme A. Heme O + H2O + 2 Acceptor <=> Heme A + 2 Reduced acceptor (R07412, EC 1.17.99.9). Catalysed by heme a synthase: BTL_3291.
- Heme <=> Biliverdin-IX-delta. Heme + 3 Reduced acceptor + 3 Oxygen <=> Biliverdin-IX-delta + CO + Fe2+ + 3 Acceptor + 3 H2O (R11816, EC 1.14.99.58). Catalysed by heme oxygenase (biliverdin-IX-beta and delta-forming): BTL_509.
- 3-Phospho-D-glycerate <=> 3-Phospho-D-glyceroyl phosphate. ATP + 3-Phospho-D-glycerate <=> ADP + 3-Phospho-D-glyceroyl phosphate (R01512, EC 2.7.2.3). Catalysed by phosphoglycerate kinase: BTL_3041.
- 3-Phospho-D-glycerate <=> 3-Phosphonooxypyruvate. 3-Phospho-D-glycerate + NAD+ <=> 3-Phosphonooxypyruvate + NADH + H+ (R01513, EC 1.1.1.95). Catalysed by D-3-phosphoglycerate dehydrogenase / 2-oxoglutarate reductase: BTL_251, BTL_2531, BTL_3777.
- L-Serine <=> Pyruvate. L-Serine <=> Pyruvate + Ammonia (R00220, EC 4.3.1.17, 4.3.1.19). Catalysed by L-serine dehydratase: BTL_3786, BTL_437; threonine dehydratase: psdht (BTL_1768), ilvA (BTL_3150), ilvA (BTL_3870).
- L-Serine <=> O-Phospho-L-serine. O-Phospho-L-serine + H2O <=> L-Serine + Orthophosphate (R00582, EC 3.1.3.3). Catalysed by phosphoserine phosphatase: serB (BTL_1939), BTL_5260.
- O-Phospho-L-serine <=> 3-Phosphonooxypyruvate. O-Phospho-L-serine + 2-Oxoglutarate <=> 3-Phosphonooxypyruvate + L-Glutamate (R04173, EC 2.6.1.52). Catalysed by phosphoserine aminotransferase: serC (BTL_1327), serC (BTL_1651).
- L-Cystathionine <=> L-Homocysteine. L-Cystathionine + H2O <=> L-Homocysteine + Ammonia + Pyruvate (R01286, EC 4.4.1.13). Catalysed by cysteine-S-conjugate beta-lyase: metC (BTL_1938).
- L-Homocysteine <=> L-Methionine. 5-Methyltetrahydrofolate + L-Homocysteine <=> Tetrahydrofolate + L-Methionine (R00946, EC 2.1.1.13). Catalysed by 5-methyltetrahydrofolate--homocysteine methyltransferase: metH (BTL_1), BTL_3367.
- 2-(2'-Methylthio)ethylmalic acid <=> 3-(2'-Methylthio)ethylmalic acid (R08620, EC 4.2.1.170). Catalysed by 3-isopropylmalate/(R)-2-methylmalate dehydratase large subunit: leuC.
- 2-Oxo-5-methylthiopentanoic acid <=> Homomethionine. 2-Oxo-5-methylthiopentanoic acid + L-Amino acid <=> Homomethionine + 2-Oxo acid (R08622, EC 2.6.1.-). Catalysed by branched-chain amino acid aminotransferase: ilvE.
- L-Homocysteine <=> L-Methionine. 5-Methyltetrahydropteroyltri-L-glutamate + L-Homocysteine <=> Tetrahydropteroyltri-L-glutamate + L-Methionine (R04405, EC 2.1.1.14). Catalysed by 5-methyltetrahydropteroyltriglutamate--homocysteine methyltransferase: metE (BTL_1284).
- D-Glycerate <=> 2-Phospho-D-glycerate. D-Glycerate + ATP <=> 2-Phospho-D-glycerate + ADP (R08572, EC 2.7.1.165). Catalysed by glycerate 2-kinase: BTL_1796, BTL_5316.
- 2-Phospho-D-glycerate <=> Phosphoenolpyruvate. 2-Phospho-D-glycerate <=> Phosphoenolpyruvate + H2O (R00658, EC 4.2.1.11). Catalysed by enolase 1/2/3: eno (BTL_1599).
- 2-Phospho-D-glycerate <=> 3-Phospho-D-glycerate (R01518, EC 5.4.2.11). Catalysed by 2,3-bisphosphoglycerate-dependent phosphoglycerate mutase: gpmA (BTL_3309); 2,3-bisphosphoglycerate-dependent phosphoglycerate mutase: BTL_937.
- Ammonia <=> Carbamoyl phosphate. ATP + Ammonia + HCO3- <=> ADP + Carbamoyl phosphate + H2O (R00150, EC 2.7.2.2). Catalysed by carbamate kinase: arcC (BTL_2065).
- Ammonia <=> L-Glutamine. L-Glutamine + H2O <=> L-Glutamate + Ammonia (R00256, EC 3.5.1.2, 6.3.5.5). Catalysed by glutaminase: glsA (BTL_4555); carbamoyl-phosphate synthase large subunit: carB; carbamoyl-phosphate synthase small subunit: carA.
- L-Proline <=> (S)-1-Pyrroline-5-carboxylate. L-Proline + NAD+ <=> (S)-1-Pyrroline-5-carboxylate + NADH + H+ (R01248, EC 1.5.1.2). Catalysed by pyrroline-5-carboxylate reductase: proC (BTL_979).
- L-Proline <=> (S)-1-Pyrroline-5-carboxylate. L-Proline + NADP+ <=> (S)-1-Pyrroline-5-carboxylate + NADPH + H+ (R01251, EC 1.5.1.2). Catalysed by pyrroline-5-carboxylate reductase: proC.
- L-Proline <=> (S)-1-Pyrroline-5-carboxylate. L-Proline + Quinone <=> (S)-1-Pyrroline-5-carboxylate + Hydroquinone (R01253, EC 1.5.5.2). Catalysed by proline dehydrogenase: BTL_1058; RHH-type transcriptional regulator, proline utilization regulon repressor / proline dehydrogenase / delta 1-pyrroline-5-carboxylate dehydrogenase: BTL_412.
- ATP + Glycerol <=> ADP + sn-Glycerol 3-phosphate (R00847, EC 2.7.1.30). Catalysed by glycerol kinase: glpK (BTL_3102).
- Links 1-Acylglycerol and Glycerol. 1-Acylglycerol + H2O <=> Glycerol + Fatty acid (R01351, EC 3.1.1.23). Catalysed by acylglycerol lipase: BTL_1342.
- Links D-Glyceraldehyde and D-Glycerate. D-Glyceraldehyde + NAD+ + H2O <=> D-Glycerate + NADH + H+ (R01752, EC 1.2.1.3). Catalysed by aldehyde dehydrogenase (NAD+): BTL_1946, BTL_2816.
- Links Triacylglycerol and 1,2-Diacyl-sn-glycerol. Triacylglycerol + H2O <=> 1,2-Diacyl-sn-glycerol + Fatty acid (R02250, EC 3.1.1.3). Catalysed by triacylglycerol lipase: lip (BTL_3432), lip (BTL_5086).
- CDP-diacylglycerol <=> Phosphatidylserine. CDP-diacylglycerol + L-Serine <=> CMP + Phosphatidylserine (R01800, EC 2.7.8.8). Catalysed by CDP-diacylglycerol---serine O-phosphatidyltransferase: pssA (BTL_2589).
- Phosphatidylserine <=> Phosphatidylethanolamine. Phosphatidylserine <=> Phosphatidylethanolamine + CO2 (R02055, EC 4.1.1.65). Catalysed by phosphatidylserine decarboxylase: BTL_2590.
- Phosphatidate <=> CDP-diacylglycerol. CTP + Phosphatidate <=> Diphosphate + CDP-diacylglycerol (R01799, EC 2.7.7.41). Catalysed by phosphatidate cytidylyltransferase: BTL_1717.
- Phosphatidate <=> 1-Acyl-sn-glycerol 3-phosphate. Phosphatidate + CoA <=> 1-Acyl-sn-glycerol 3-phosphate + Acyl-CoA (R02241, EC 2.3.1.51). Catalysed by 1-acyl-sn-glycerol-3-phosphate acyltransferase: BTL_1140, BTL_3118.
- Phosphatidylcholine <=> 1,2-Diacyl-sn-glycerol. Phosphatidylcholine + H2O <=> 1,2-Diacyl-sn-glycerol + Choline phosphate (R01312, EC 3.1.4.3). Catalysed by phospholipase C: BTL_1453, BTL_3835, BTL_4399, BTL_5204, BTL_55.
- 1,2-Diacyl-sn-glycerol <=> Phosphatidate. ATP + 1,2-Diacyl-sn-glycerol <=> ADP + Phosphatidate (R02240, EC 2.7.1.107). Catalysed by diacylglycerol kinase (ATP): BTL_2600.
- Phosphatidylethanolamine <=> 1,2-Diacyl-sn-glycerol. Phosphatidylethanolamine + H2O <=> 1,2-Diacyl-sn-glycerol + Ethanolamine phosphate (R02052, EC 3.1.4.3). Catalysed by phospholipase C: BTL_1453, BTL_3835, BTL_4399, BTL_5204, BTL_55.
- Phosphatidylethanolamine <=> Phosphatidyl-N-methylethanolamine. S-Adenosyl-L-methionine + Phosphatidylethanolamine <=> S-Adenosyl-L-homocysteine + Phosphatidyl-N-methylethanolamine (R02056, EC 2.1.1.17). Catalysed by phosphatidylethanolamine/phosphatidyl-N-methylethanolamine N-methyltransferase: BTL_1305.
